Metabolic pathways - Persicobacter psychrovividus (part 4 of 7)
KEGG pathway ppsv01100
Organism: Persicobacter psychrovividus (Prokaryotes > Bacteria > Bacteroidota > Persicobacter)
Projected from a reference pathway through KEGG orthologs, so not all of it need apply to this organism.

Formaldehyde assimilation, serine pathway (module M00346, partly present):
(8) (S)-Malate <=> L-Malyl-CoA. Reaction R01256. No gene is listed for this step.
(9) L-Malyl-CoA <=> Glyoxylate. Reaction R00473. No gene is listed for this step.
(10) Glyoxylate <=> Glycine. Reaction R00588. No gene is listed for this step.

Thiamine biosynthesis, prokaryotes, AIR (+ DXP/tyrosine) => TMP/TPP (module M00127, partly present):
(1) Sulfur-carrier protein <=> Adenylyl-[sulfur-carrier protein]. Reaction R07459. No gene is listed for this step.
(2) Adenylyl-[sulfur-carrier protein] <=> Thiocarboxy-[sulfur-carrier protein]. Reaction R07461. No gene is listed for this step.
(3) New starting compound: L-Tyrosine <=> Iminoglycine. L-Tyrosine + S-Adenosyl-L-methionine + Reduced acceptor <=> Iminoglycine + 4-Cresol + 5'-Deoxyadenosine + L-Methionine + Acceptor (R10246, EC 4.1.99.19). Catalysed by 2-iminoacetate synthase: thiH (PEPS_12000).
(4) 1-Deoxy-D-xylulose 5-phosphate + Iminoglycine + Thiocarboxy-[sulfur-carrier protein] <=> 2-[(2R,5Z)-2-Carboxy-4-methylthiazol-5(2H)-ylidene]ethyl phosphate. 1-Deoxy-D-xylulose 5-phosphate + Iminoglycine + Thiocarboxy-[sulfur-carrier protein] <=> 2-[(2R,5Z)-2-Carboxy-4-methylthiazol-5(2H)-ylidene]ethyl phosphate + Sulfur-carrier protein + 2 H2O (R10247, EC 2.8.1.10). Catalysed by thiazole synthase: thiG (PEPS_11990).
(5) 2-[(2R,5Z)-2-Carboxy-4-methylthiazol-5(2H)-ylidene]ethyl phosphate <=> 2-(2-Carboxy-4-methylthiazol-5-yl)ethyl phosphate. Reaction R09977. No gene is listed for this step.
(6) New starting compound: Aminoimidazole ribotide <=> 4-Amino-2-methyl-5-(phosphooxymethyl)pyrimidine. Aminoimidazole ribotide + S-Adenosyl-L-methionine <=> 4-Amino-2-methyl-5-(phosphooxymethyl)pyrimidine + 5'-Deoxyadenosine + L-Methionine + Formate + CO (R03472, EC 4.1.99.17). Catalysed by phosphomethylpyrimidine synthase: thiC (PEPS_11950).
(7) 4-Amino-2-methyl-5-(phosphooxymethyl)pyrimidine <=> 4-Amino-5-hydroxymethyl-2-methylpyrimidine diphosphate. ATP + 4-Amino-2-methyl-5-(phosphooxymethyl)pyrimidine <=> ADP + 4-Amino-5-hydroxymethyl-2-methylpyrimidine diphosphate (R04509, EC 2.7.4.7). Catalysed by hydroxymethylpyrimidine/phosphomethylpyrimidine kinase: thiD (PEPS_11970).
(8) 4-Amino-5-hydroxymethyl-2-methylpyrimidine diphosphate + 2-(2-Carboxy-4-methylthiazol-5-yl)ethyl phosphate <=> Thiamin monophosphate. 4-Amino-5-hydroxymethyl-2-methylpyrimidine diphosphate + 2-(2-Carboxy-4-methylthiazol-5-yl)ethyl phosphate <=> Thiamin monophosphate + Diphosphate + CO2 (R10712, EC 2.5.1.3). Catalysed by thiamine-phosphate pyrophosphorylase: thiE1 (PEPS_11960), thiE (PEPS_11980).
(9) Thiamin monophosphate <=> Thiamin diphosphate. ATP + Thiamin monophosphate <=> ADP + Thiamin diphosphate (R00617, EC 2.7.4.16). Catalysed by thiamine-monophosphate kinase: thiL (PEPS_07410).

De novo pyrimidine biosynthesis, glutamine (+ PRPP) => UMP (module M00051, partly present):
(1) L-Glutamine <=> Carbamoyl phosphate. 2 ATP + L-Glutamine + HCO3- + H2O <=> 2 ADP + Orthophosphate + L-Glutamate + Carbamoyl phosphate (R00575, EC 6.3.5.5). Catalysed by carbamoyl-phosphate synthase large subunit: carB (PEPS_24700); carbamoyl-phosphate synthase small subunit: carA (PEPS_23300).
(2) Carbamoyl phosphate <=> N-Carbamoyl-L-aspartate. Carbamoyl phosphate + L-Aspartate <=> Orthophosphate + N-Carbamoyl-L-aspartate (R01397, EC 2.1.3.2). Catalysed by aspartate carbamoyltransferase catalytic subunit: pyrB (PEPS_14770).
(3) N-Carbamoyl-L-aspartate <=> (S)-Dihydroorotate. (S)-Dihydroorotate + H2O <=> N-Carbamoyl-L-aspartate (R01993, EC 3.5.2.3). Catalysed by dihydroorotase: pyrC1 (PEPS_05630), pyrC2 (PEPS_21330).
(4) (S)-Dihydroorotate <=> Orotate. (S)-Dihydroorotate + Quinone <=> Orotate + Hydroquinone (R01868, EC 1.3.5.2). Catalysed by dihydroorotate dehydrogenase: pyrD (PEPS_06860).
(5) Orotate + 5-Phospho-alpha-D-ribose 1-diphosphate <=> Orotidine 5'-phosphate. Orotidine 5'-phosphate + Diphosphate <=> Orotate + 5-Phospho-alpha-D-ribose 1-diphosphate (R01870, EC 2.4.2.10). Catalysed by orotate phosphoribosyltransferase: pyrE (PEPS_06340).
(6) Orotidine 5'-phosphate <=> UMP. Orotidine 5'-phosphate <=> UMP + CO2 (R00965, EC 4.1.1.23). Catalysed by orotidine-5'-phosphate decarboxylase: pyrF (PEPS_06830).

Arginine biosynthesis, glutamate => acetylcitrulline => arginine (module M00845, partly present):
(1) L-Glutamate <=> N-Acetyl-L-glutamate. Reaction R00259. No gene is listed for this step.
(2) N-Acetyl-L-glutamate <=> N-Acetyl-L-glutamate 5-phosphate. ATP + N-Acetyl-L-glutamate <=> ADP + N-Acetyl-L-glutamate 5-phosphate (R02649, EC 2.7.2.8). Catalysed by acetylglutamate kinase: argB (PEPS_38470).
(3) N-Acetyl-L-glutamate 5-phosphate <=> N-Acetyl-L-glutamate 5-semialdehyde. N-Acetyl-L-glutamate 5-semialdehyde + Orthophosphate + NADP+ <=> N-Acetyl-L-glutamate 5-phosphate + NADPH + H+ (R03443, EC 1.2.1.38). Catalysed by N-acetyl-gamma-glutamyl-phosphate reductase: argC (PEPS_38500).
(4) N-Acetyl-L-glutamate 5-semialdehyde <=> N-Acetylornithine. N-Acetylornithine + 2-Oxoglutarate <=> N-Acetyl-L-glutamate 5-semialdehyde + L-Glutamate (R02283, EC 2.6.1.11). Catalysed by acetylornithine/N-succinyldiaminopimelate aminotransferase: argD_1, argD_2.
(5) N-Acetylornithine + Carbamoyl phosphate <=> N-Acetyl-L-citrulline. Reaction R07245. No gene is listed for this step.
(6) N-Acetyl-L-citrulline <=> L-Citrulline. N-Acetyl-L-citrulline + H2O <=> Acetate + L-Citrulline (R09107, EC 3.5.1.16). Catalysed by acetylornithine deacetylase: PEPS_38460.
(7) L-Citrulline + L-Aspartate <=> N-(L-Arginino)succinate. ATP + L-Citrulline + L-Aspartate <=> AMP + Diphosphate + N-(L-Arginino)succinate (R01954, EC 6.3.4.5). Catalysed by argininosuccinate synthase: PEPS_38510.
(8) N-(L-Arginino)succinate <=> L-Arginine + Fumarate. N-(L-Arginino)succinate <=> Fumarate + L-Arginine (R01086, EC 4.3.2.1). Catalysed by argininosuccinate lyase: argH (PEPS_38450).

PreQ1 biosynthesis, GTP => 7-Aminomethyl-7-deazaguanine (module M00988, partly present):
(1) GTP <=> Formamidopyrimidine nucleoside triphosphate. Reaction R00428 (folE1), as in step 1 of module M00126.
(2) Formamidopyrimidine nucleoside triphosphate <=> 2,5-Diaminopyrimidine nucleoside triphosphate. Reaction R05046 (folE1), as in step 2 of module M00126.
(3) 2,5-Diaminopyrimidine nucleoside triphosphate <=> 2,5-Diamino-6-(5'-triphosphoryl-3',4'-trihydroxy-2'-oxopentyl)-amino-4-oxopyrimidine. Reaction R05048 (folE1), as in step 3 of module M00126.
(4) 2,5-Diamino-6-(5'-triphosphoryl-3',4'-trihydroxy-2'-oxopentyl)-amino-4-oxopyrimidine <=> 7,8-Dihydroneopterin 3'-triphosphate. Reaction R04639 (folE1), as in step 4 of module M00126.
(5) 7,8-Dihydroneopterin 3'-triphosphate <=> 6-Carboxy-5,6,7,8-tetrahydropterin. 7,8-Dihydroneopterin 3'-triphosphate + H2O <=> 6-Carboxy-5,6,7,8-tetrahydropterin + Acetaldehyde + Triphosphate (R09959, EC 4.1.2.50). Catalysed by 6-pyruvoyltetrahydropterin/6-carboxytetrahydropterin synthase: PEPS_05880, ygcM (PEPS_07190).
(6) 6-Carboxy-5,6,7,8-tetrahydropterin <=> 7-Carboxy-7-carbaguanine. 6-Carboxy-5,6,7,8-tetrahydropterin <=> 7-Carboxy-7-carbaguanine + Ammonia (R10002, EC 4.3.99.3). Catalysed by 7-carboxy-7-deazaguanine synthase: queE (PEPS_15330).
(7) 7-Carboxy-7-carbaguanine <=> 7-Cyano-7-carbaguanine. Reaction R09978. No gene is listed for this step.
(8) 7-Cyano-7-carbaguanine <=> 7-Aminomethyl-7-carbaguanine. Reaction R07605. No gene is listed for this step.

Shikimate pathway, phosphoenolpyruvate + erythrose-4P => chorismate (module M00022, partly present):
(1) Phosphoenolpyruvate + D-Erythrose 4-phosphate <=> 2-Dehydro-3-deoxy-D-arabino-heptonate 7-phosphate. Reaction R01826. No gene is listed for this step.
(2) 2-Dehydro-3-deoxy-D-arabino-heptonate 7-phosphate <=> 3-Dehydroquinate. 2-Dehydro-3-deoxy-D-arabino-heptonate 7-phosphate <=> 3-Dehydroquinate + Orthophosphate (R03083, EC 4.2.3.4). Catalysed by 3-dehydroquinate synthase: aroB (PEPS_19690).
(3) 3-Dehydroquinate <=> 3-Dehydroshikimate. 3-Dehydroquinate <=> 3-Dehydroshikimate + H2O (R03084, EC 4.2.1.10). Catalysed by 3-dehydroquinate dehydratase II: aroQ (PEPS_20520).
(4) 3-Dehydroshikimate <=> Shikimate. Reaction R02413. No gene is listed for this step.
(5) Shikimate <=> Shikimate 3-phosphate. ATP + Shikimate <=> ADP + Shikimate 3-phosphate (R02412, EC 2.7.1.71). Catalysed by shikimate kinase: aroK (PEPS_24660).
(6) Shikimate 3-phosphate <=> 5-O-(1-Carboxyvinyl)-3-phosphoshikimate. Phosphoenolpyruvate + Shikimate 3-phosphate <=> Orthophosphate + 5-O-(1-Carboxyvinyl)-3-phosphoshikimate (R03460, EC 2.5.1.19). Catalysed by 3-phosphoshikimate 1-carboxyvinyltransferase: aroA (PEPS_19700).
(7) 5-O-(1-Carboxyvinyl)-3-phosphoshikimate <=> Chorismate. 5-O-(1-Carboxyvinyl)-3-phosphoshikimate <=> Chorismate + Orthophosphate (R01714, EC 4.2.3.5). Catalysed by chorismate synthase: aroC (PEPS_04820).

Pyrimidine deoxyribonucleotide biosynthesis, UDP => dTTP (module M00938, partly present):
(1) UDP <=> dUDP. Reaction R02018 (PEPS_27920, PEPS_27910), as in step 7 of module M00053.
(2) dUDP <=> dUTP. Reaction R02331 (ndk), as in step 8 of module M00053.
(3) dUTP <=> dUMP. dUTP + H2O <=> dUMP + Diphosphate (R02100, EC 3.6.1.23). Catalysed by dUTP diphosphatase: dut (PEPS_02440).
(4) dUMP <=> dTMP. dUMP + 5,10-Methylenetetrahydrofolate <=> Dihydrofolate + dTMP (R02101, EC 2.1.1.45). Catalysed by thymidylate synthase: thyA (PEPS_09170).
(5) dTMP <=> dTDP. Reaction R02094. No gene is listed for this step.
(6) dTDP <=> dTTP. ATP + dTDP <=> ADP + dTTP (R02093, EC 2.7.4.6). Catalysed by nucleoside-diphosphate kinase: ndk.

UDP-MurNAc biosynthesis, Fru-6P => UDP-MurNAc (module M00995, partly present):
(1) D-Fructose 6-phosphate <=> D-Glucosamine 6-phosphate. L-Glutamine + D-Fructose 6-phosphate <=> L-Glutamate + D-Glucosamine 6-phosphate (R00768, EC 2.6.1.16). Catalysed by glutamine---fructose-6-phosphate transaminase (isomerizing): glmS (PEPS_26660).
(2) D-Glucosamine 6-phosphate <=> alpha-D-Glucosamine 1-phosphate. Reaction R02060. No gene is listed for this step.
(3) alpha-D-Glucosamine 1-phosphate <=> N-Acetyl-alpha-D-glucosamine 1-phosphate. Acetyl-CoA + alpha-D-Glucosamine 1-phosphate <=> CoA + N-Acetyl-alpha-D-glucosamine 1-phosphate (R05332, EC 2.3.1.157). Catalysed by glucosamine-1-phosphate N-acetyltransferase: PEPS_40460.
(4) N-Acetyl-alpha-D-glucosamine 1-phosphate <=> UDP-N-acetyl-alpha-D-glucosamine. Reaction R00416. No gene is listed for this step.
(5) UDP-N-acetyl-alpha-D-glucosamine <=> UDP-N-acetyl-3-(1-carboxyvinyl)-D-glucosamine. Phosphoenolpyruvate + UDP-N-acetyl-alpha-D-glucosamine <=> UDP-N-acetyl-3-(1-carboxyvinyl)-D-glucosamine + Orthophosphate (R00660, EC 2.5.1.7). Catalysed by UDP-N-acetylglucosamine 1-carboxyvinyltransferase: murA (PEPS_21550).
(6) UDP-N-acetyl-3-(1-carboxyvinyl)-D-glucosamine <=> UDP-N-acetylmuramate. UDP-N-acetylmuramate + NAD+ <=> UDP-N-acetyl-3-(1-carboxyvinyl)-D-glucosamine + NADH + H+ (R03191, EC 1.3.1.98). Catalysed by UDP-N-acetylmuramate dehydrogenase: murB (PEPS_21010). Alternatively: UDP-N-acetylmuramate + NADP+ <=> UDP-N-acetyl-3-(1-carboxyvinyl)-D-glucosamine + NADPH + H+ (R03192, EC 1.3.1.98). Catalysed by UDP-N-acetylmuramate dehydrogenase: murB.

Methylcitrate cycle (module M00982, partly present):
(1) Oxaloacetate + Propanoyl-CoA <=> 2-Methylcitrate. Reaction R00931. No gene is listed for this step.
(2) 2-Methylcitrate <=> 2-Methyl-trans-aconitate. Reaction R11263. No gene is listed for this step.
(3) 2-Methyl-trans-aconitate <=> (Z)-But-2-ene-1,2,3-tricarboxylate. Reaction R11264. No gene is listed for this step.
(4) (Z)-But-2-ene-1,2,3-tricarboxylate <=> (2S,3R)-3-Hydroxybutane-1,2,3-tricarboxylate. (2S,3R)-3-Hydroxybutane-1,2,3-tricarboxylate <=> (Z)-But-2-ene-1,2,3-tricarboxylate + H2O (R04425, EC 4.2.1.99). Catalysed by aconitate hydratase A / 2-methylisocitrate dehydratase: acnA.
(5) (2S,3R)-3-Hydroxybutane-1,2,3-tricarboxylate <=> Succinate. (2S,3R)-3-Hydroxybutane-1,2,3-tricarboxylate <=> Pyruvate + Succinate (R00409, EC 4.1.3.30). Catalysed by isocitrate/methylisocitrate lyase: aceA.
(6) Succinate <=> Fumarate. Reaction R02164 (PEPS_07900, sdhB, sdhC), as in step 8 of module M00009.
(7) Fumarate <=> (S)-Malate. Reaction R01082 (PEPS_32010), as in step 9 of module M00009.
(8) (S)-Malate <=> Oxaloacetate. Reaction R00342 (mdh), as in step 10 of module M00009.

Glucuronate degradation, glucuronate => pyruvate + glyceraldehyde-3P (module M00061, partly present):
(1) D-Glucuronate <=> D-Fructuronate (R01482, EC 5.3.1.12). Catalysed by glucuronate isomerase: uxaC.
(2) D-Fructuronate <=> D-Mannonate. Reaction R02454. No gene is listed for this step.
(3) D-Mannonate <=> 2-Dehydro-3-deoxy-D-gluconate. D-Mannonate <=> 2-Dehydro-3-deoxy-D-gluconate + H2O (R05606, EC 4.2.1.8). Catalysed by mannonate dehydratase: uxuA_1 (PEPS_34870), uxuA_2 (PEPS_34890).
(4) 2-Dehydro-3-deoxy-D-gluconate <=> 2-Dehydro-3-deoxy-6-phospho-D-gluconate. Reaction R01541 (PEPS_32200, PEPS_32210, PEPS_32300, PEPS_32310, PEPS_44780), as in step 4 of module M00631.
(5) 2-Dehydro-3-deoxy-6-phospho-D-gluconate <=> Pyruvate + D-Glyceraldehyde 3-phosphate. Reaction R05605 (PEPS_32220, PEPS_32320, eda1, PEPS_44790), as in step 5 of module M00631.

Tyrosine degradation, tyrosine => homogentisate (module M00044, partly present):
(1) L-Tyrosine <=> 3-(4-Hydroxyphenyl)pyruvate. L-Tyrosine + 2-Oxoglutarate <=> 3-(4-Hydroxyphenyl)pyruvate + L-Glutamate (R00734, EC 2.6.1.1, 2.6.1.9). Catalysed by aspartate aminotransferase: aspC1 (PEPS_03510); histidinol-phosphate aminotransferase: hisC.
(2) 3-(4-Hydroxyphenyl)pyruvate <=> Homogentisate. 3-(4-Hydroxyphenyl)pyruvate + Oxygen <=> Homogentisate + CO2 (R02521, EC 1.13.11.27). Catalysed by 4-hydroxyphenylpyruvate dioxygenase: hppD (PEPS_10780).
(3) Homogentisate <=> 4-Maleylacetoacetate. Homogentisate + Oxygen <=> 4-Maleylacetoacetate (R02519, EC 1.13.11.5). Catalysed by homogentisate 1,2-dioxygenase: hmgA (PEPS_10770).
(4) 4-Maleylacetoacetate <=> 4-Fumarylacetoacetate. Reaction R03181. No gene is listed for this step.
(5) 4-Fumarylacetoacetate <=> Acetoacetate + Fumarate. Acetoacetate + Fumarate <=> 4-Fumarylacetoacetate + H2O (R01364, EC 3.7.1.2). Catalysed by fumarylacetoacetase: hmgB (PEPS_10790).

Pantothenate biosynthesis, valine/L-aspartate => pantothenate (module M00119, partly present):
(1) L-Valine <=> 3-Methyl-2-oxobutanoic acid. Reaction R01214 (ilvK, PEPS_15920), as in step 5 of module M00019.
(2) 3-Methyl-2-oxobutanoic acid <=> 2-Dehydropantoate. 5,10-Methylenetetrahydrofolate + 3-Methyl-2-oxobutanoic acid + H2O <=> Tetrahydrofolate + 2-Dehydropantoate (R01226, EC 2.1.2.11). Catalysed by 3-methyl-2-oxobutanoate hydroxymethyltransferase: panB (PEPS_00130).
(3) 2-Dehydropantoate <=> (R)-Pantoate. Reaction R02472. No gene is listed for this step.
(4) New starting compound: L-Aspartate <=> beta-Alanine. L-Aspartate <=> beta-Alanine + CO2 (R00489, EC 4.1.1.11). Catalysed by aspartate 1-decarboxylase: panD (PEPS_25390).
(5) (R)-Pantoate + beta-Alanine <=> Pantothenate. ATP + (R)-Pantoate + beta-Alanine <=> AMP + Diphosphate + Pantothenate (R02473, EC 6.3.2.1). Catalysed by pantoate--beta-alanine ligase: panC (PEPS_25380).

Dissimilatory nitrate reduction, nitrate => ammonia (module M00530, partly present):
(1) Nitrate <=> Nitrite. Reaction R00798 (PEPS_29520, PEPS_29030), as in step 1 of module M00531. Alternatively: 2 Ferrocytochrome + Nitrate <=> 2 Ferricytochrome + Nitrite + H2O (R03071, EC 1.9.6.1). Catalysed by nitrate reductase (cytochrome): PEPS_29030.
(2) Nitrite <=> Ammonia. Reaction R00787 (nirB, PEPS_29470), as in step 2 of module M00531. Alternatively: Ammonia + 2 H2O + 6 Ferricytochrome c <=> Nitrite + 6 Ferrocytochrome c + 6 H+ (R05712, EC 1.7.2.2). Catalysed by nitrite reductase (cytochrome c-552): nrfA (PEPS_25850); cytochrome c nitrite reductase small subunit: PEPS_25860, PEPS_29020.

Molybdenum cofactor biosynthesis, GTP => molybdenum cofactor (module M00880, partly present):
(1) GTP <=> (8S)-3',8-Cyclo-7,8-dihydroguanosine 5'-triphosphate. GTP + S-Adenosyl-L-methionine + Reduced acceptor <=> (8S)-3',8-Cyclo-7,8-dihydroguanosine 5'-triphosphate + 5'-Deoxyadenosine + L-Methionine + Acceptor (R09394, EC 4.1.99.22). Catalysed by GTP 3',8-cyclase: moaA (PEPS_27390).
(2) (8S)-3',8-Cyclo-7,8-dihydroguanosine 5'-triphosphate <=> Precursor Z. (8S)-3',8-Cyclo-7,8-dihydroguanosine 5'-triphosphate + H2O <=> Precursor Z + Diphosphate (R11372, EC 4.6.1.17). Catalysed by cyclic pyranopterin monophosphate synthase: PEPS_27430, moaC (PEPS_27440).
(3) Precursor Z <=> Molybdopterin. Precursor Z + 2 Thiocarboxy-[sulfur-carrier protein] <=> Molybdopterin + 2 Sulfur-carrier protein (R09395, EC 2.8.1.12). Catalysed by molybdopterin synthase catalytic subunit: PEPS_27400.
(4) Molybdopterin <=> Adenylated molybdopterin. Reaction R09726. No gene is listed for this step.
(5) Adenylated molybdopterin <=> Molybdoenzyme molybdenum cofactor. Adenylated molybdopterin + Molybdate <=> Molybdoenzyme molybdenum cofactor + AMP + H2O (R09735, EC 2.10.1.1). Catalysed by molybdopterin molybdotransferase: moeA (PEPS_27450).

Phenylalanine biosynthesis, chorismate => phenylpyruvate => phenylalanine (module M00024, partly present):
(1) Chorismate <=> Prephenate (R01715, EC 5.4.99.5). Catalysed by chorismate mutase: PEPS_19680; chorismate mutase / prephenate dehydratase: pheA (PEPS_00460).
(2) Prephenate <=> Phenylpyruvate. Prephenate <=> Phenylpyruvate + H2O + CO2 (R01373, EC 4.2.1.51). Catalysed by chorismate mutase / prephenate dehydratase: pheA.
(3) Phenylpyruvate <=> L-Phenylalanine. L-Phenylalanine + 2-Oxoglutarate <=> Phenylpyruvate + L-Glutamate (R00694, EC 2.6.1.1, 2.6.1.9). Catalysed by aspartate aminotransferase: aspC1; histidinol-phosphate aminotransferase: hisC.

Coenzyme M biosynthesis (module M00358, partly present):
(1) Phosphoenolpyruvate <=> (2R)-O-Phospho-3-sulfolactate. (2R)-O-Phospho-3-sulfolactate <=> Sulfite + Phosphoenolpyruvate (R07476, EC 4.4.1.19). Catalysed by phosphosulfolactate synthase: PEPS_24080.
(2) (2R)-O-Phospho-3-sulfolactate <=> (2R)-3-Sulfolactate. (2R)-O-Phospho-3-sulfolactate + H2O <=> (2R)-3-Sulfolactate + Orthophosphate (R05789, EC 3.1.3.71). Catalysed by 2-phosphosulfolactate phosphatase: comB (PEPS_19790).
(3) (2R)-3-Sulfolactate <=> 3-Sulfopyruvate. (2R)-3-Sulfolactate + NAD+ <=> 3-Sulfopyruvate + NADH + H+ (R07136, EC 1.1.1.337, 1.1.1.37). Catalysed by malate dehydrogenase: mdh; L-2-hydroxycarboxylate dehydrogenase (NAD+): PEPS_23260.
(4) 3-Sulfopyruvate <=> Sulfoacetaldehyde. Reaction R05774. No gene is listed for this step.
(5) Sulfoacetaldehyde <=> Coenzyme M. Reaction R09153. No gene is listed for this step.

C10-C20 isoprenoid biosynthesis, bacteria (module M00364, partly present):
(1) Dimethylallyl diphosphate + Isopentenyl diphosphate <=> Geranyl diphosphate. Dimethylallyl diphosphate + Isopentenyl diphosphate <=> Diphosphate + Geranyl diphosphate (R01658, EC 2.5.1.1). Catalysed by geranylgeranyl diphosphate synthase, type II: PEPS_16080.
(2) Geranyl diphosphate + Isopentenyl diphosphate <=> trans,trans-Farnesyl diphosphate. Geranyl diphosphate + Isopentenyl diphosphate <=> Diphosphate + trans,trans-Farnesyl diphosphate (R02003, EC 2.5.1.10). Catalysed by geranylgeranyl diphosphate synthase, type II: PEPS_16080.
(3) trans,trans-Farnesyl diphosphate + Isopentenyl diphosphate <=> Geranylgeranyl diphosphate. trans,trans-Farnesyl diphosphate + Isopentenyl diphosphate <=> Diphosphate + Geranylgeranyl diphosphate (R02061, EC 2.5.1.29). Catalysed by geranylgeranyl diphosphate synthase, type II: PEPS_16080.

Methionine degradation (module M00035, partly present):
(1) L-Methionine <=> S-Adenosyl-L-methionine. Orthophosphate + Diphosphate + S-Adenosyl-L-methionine <=> ATP + L-Methionine + H2O (R00177, EC 2.5.1.6). Catalysed by S-adenosylmethionine synthetase: metK (PEPS_02910).
(2) S-Adenosyl-L-methionine <=> S-Adenosyl-L-homocysteine. Reaction R04858. No gene is listed for this step.
(3) S-Adenosyl-L-homocysteine <=> L-Homocysteine. S-Adenosyl-L-homocysteine + H2O <=> Adenosine + L-Homocysteine (R00192, EC 3.13.2.1). Catalysed by adenosylhomocysteinase: ahcY (PEPS_03580).
(4) L-Serine + L-Homocysteine <=> L-Cystathionine. L-Serine + L-Homocysteine <=> L-Cystathionine + H2O (R01290, EC 4.2.1.22). Catalysed by cystathionine beta-synthase: cysB (PEPS_39700).

Assimilatory sulfate reduction, sulfate => H2S (module M00176, partly present):
(1) Sulfate <=> Adenylyl sulfate. ATP + Sulfate <=> Diphosphate + Adenylyl sulfate (R00529, EC 2.7.7.4). Catalysed by sulfate adenylyltransferase subunit 1: cysN (PEPS_22800); sulfate adenylyltransferase subunit 2: cysD_2 (PEPS_22810).
(2) Adenylyl sulfate <=> 3'-Phosphoadenylyl sulfate. ATP + Adenylyl sulfate <=> ADP + 3'-Phosphoadenylyl sulfate (R00509, EC 2.7.1.25). Catalysed by adenylylsulfate kinase: cysC (PEPS_22820).
(3) 3'-Phosphoadenylyl sulfate <=> Sulfite. Thioredoxin + 3'-Phosphoadenylyl sulfate <=> Thioredoxin disulfide + Sulfite + Adenosine 3',5'-bisphosphate (R02021, EC 1.8.4.8). Catalysed by phosphoadenosine phosphosulfate reductase: PEPS_07210.
(4) Sulfite <=> Hydrogen sulfide. Reaction R00858 or R00859. No gene is listed for this step.

Trehalose biosynthesis, D-glucose-1P => trehalose (module M00565, partly present):
(1) D-Glucose 1-phosphate <=> ADP-glucose. Reaction R00948. No gene is listed for this step.
(2) ADP-glucose <=> Amylose. ADP-glucose + Amylose <=> ADP + Amylose (R02421, EC 2.4.1.21). Catalysed by starch synthase: PEPS_25370.
(3) Amylose <=> Starch (R02110, EC 2.4.1.18). Catalysed by 1,4-alpha-glucan branching enzyme: glgB (PEPS_26050).
(4) Starch <=> Maltodextrin. Starch + n H2O <=> (n+1) Maltodextrin (R11261, EC 3.2.1.68). Catalysed by isoamylase: glgX-1 (PEPS_21610).
(5) Maltodextrin <=> 1-alpha-D-[(1->4)-alpha-D-Glucosyl](n-1)-alpha-D-glucopyranoside. Reaction R01824. No gene is listed for this step.
(6) 1-alpha-D-[(1->4)-alpha-D-Glucosyl](n-1)-alpha-D-glucopyranoside <=> alpha,alpha-Trehalose. Reaction R11256. No gene is listed for this step.

Thiamine salvage pathway, HMP/HET => TMP (module M00899, partly present):
(1) 5-(2-Hydroxyethyl)-4-methylthiazole <=> 4-Methyl-5-(2-phosphooxyethyl)thiazole. Reaction R04448. No gene is listed for this step.
(2) New starting compound: 4-Amino-5-hydroxymethyl-2-methylpyrimidine <=> 4-Amino-2-methyl-5-(phosphooxymethyl)pyrimidine. ATP + 4-Amino-5-hydroxymethyl-2-methylpyrimidine <=> ADP + 4-Amino-2-methyl-5-(phosphooxymethyl)pyrimidine (R03471, EC 2.7.1.49). Catalysed by hydroxymethylpyrimidine/phosphomethylpyrimidine kinase: thiD.
(3) 4-Amino-2-methyl-5-(phosphooxymethyl)pyrimidine <=> 4-Amino-5-hydroxymethyl-2-methylpyrimidine diphosphate. Reaction R04509 (thiD), as in step 7 of module M00127.
(4) 4-Amino-5-hydroxymethyl-2-methylpyrimidine diphosphate + 4-Methyl-5-(2-phosphooxyethyl)thiazole <=> Thiamin monophosphate. 4-Amino-5-hydroxymethyl-2-methylpyrimidine diphosphate + 4-Methyl-5-(2-phosphooxyethyl)thiazole <=> Diphosphate + Thiamin monophosphate (R03223, EC 2.5.1.3). Catalysed by thiamine-phosphate pyrophosphorylase: thiE1, thiE.

CDP-Tyv biosynthesis, Glc-1P => CDP-Par => CDP-Tyv (module M01029, partly present):
(1) D-Glucose 1-phosphate <=> CDP-glucose. CTP + D-Glucose 1-phosphate <=> Diphosphate + CDP-glucose (R00956, EC 2.7.7.33). Catalysed by glucose-1-phosphate cytidylyltransferase: PEPS_38380.
(2) CDP-glucose <=> CDP-4-dehydro-6-deoxy-D-glucose. CDP-glucose <=> CDP-4-dehydro-6-deoxy-D-glucose + H2O (R02426, EC 4.2.1.45). Catalysed by CDP-glucose 4,6-dehydratase: PEPS_39510.
(3) CDP-4-dehydro-6-deoxy-D-glucose <=> CDP-4-dehydro-3,6-dideoxy-D-glucose. Reaction R03391 or R03392. No gene is listed for this step.
(4) CDP-4-dehydro-3,6-dideoxy-D-glucose <=> CDP-3,6-dideoxy-D-glucose. Reaction R04265. No gene is listed for this step.
(5) CDP-3,6-dideoxy-D-glucose <=> CDP-3,6-dideoxy-D-mannose (R04266, EC 5.1.3.10). Catalysed by CDP-paratose 2-epimerase: PEPS_40150.

Serine biosynthesis, glycerate-3P => serine (module M00020, partly present):
(1) 3-Phospho-D-glycerate <=> 3-Phosphonooxypyruvate. 3-Phospho-D-glycerate + NAD+ <=> 3-Phosphonooxypyruvate + NADH + H+ (R01513, EC 1.1.1.95). Catalysed by D-3-phosphoglycerate dehydrogenase / 2-oxoglutarate reductase: PEPS_08580, PEPS_15450.
(2) 3-Phosphonooxypyruvate <=> O-Phospho-L-serine. O-Phospho-L-serine + 2-Oxoglutarate <=> 3-Phosphonooxypyruvate + L-Glutamate (R04173, EC 2.6.1.52). Catalysed by phosphoserine aminotransferase: serC (PEPS_15550).
(3) O-Phospho-L-serine <=> L-Serine. Reaction R00582. No gene is listed for this step.

Glutathione biosynthesis, glutamate => glutathione (module M00118, partly present):
(1) L-Glutamate <=> gamma-L-Glutamyl-L-cysteine. ATP + L-Glutamate + L-Cysteine <=> ADP + Orthophosphate + gamma-L-Glutamyl-L-cysteine (R00894, EC 6.3.2.2). Catalysed by glutamate---cysteine ligase: gshAB (PEPS_25490).
(2) gamma-L-Glutamyl-L-cysteine <=> Glutathione. ATP + gamma-L-Glutamyl-L-cysteine + Glycine <=> ADP + Orthophosphate + Glutathione (R00497, EC 6.3.2.3). Catalysed by glutamate---cysteine ligase / glutathione synthase: gshAB.

Propanoyl-CoA metabolism, propanoyl-CoA => succinyl-CoA (module M00741, partly present):
(1) Propanoyl-CoA <=> (S)-Methylmalonyl-CoA. Reaction R01859. No gene is listed for this step.
(2) (S)-Methylmalonyl-CoA <=> (R)-Methylmalonyl-CoA. (R)-Methylmalonyl-CoA <=> (S)-Methylmalonyl-CoA (R02765, EC 5.1.99.1). Catalysed by methylmalonyl-CoA/ethylmalonyl-CoA epimerase: PEPS_39030.
(3) (R)-Methylmalonyl-CoA <=> Succinyl-CoA (R00833, EC 5.4.99.2). Catalysed by methylmalonyl-CoA mutase: mcm3 (PEPS_38960), PEPS_38970.

Guanine ribonucleotide degradation, GMP => Urate (module M00959, partly present):
(1) GMP <=> Guanosine. GMP + H2O <=> Guanosine + Orthophosphate (R01227, EC 3.1.3.5). Catalysed by 5'-nucleotidase: PEPS_22340; 5'/3'-nucleotidase: surE (PEPS_11840).
(2) Guanosine <=> Guanine. Guanosine + Orthophosphate <=> Guanine + alpha-D-Ribose 1-phosphate (R02147, EC 2.4.2.1). Catalysed by purine-nucleoside phosphorylase: deoD (PEPS_16180).
(3) Guanine <=> Xanthine. Reaction R01676. No gene is listed for this step.
(4) Xanthine <=> Urate. Reaction R02103 or R02107. No gene is listed for this step.

GDP-DDmanHep biosynthesis, sedoheptulose-7P => GDP-DDmanHep (module M01028, partly present):
(1) Sedoheptulose 7-phosphate <=> D-glycero-alpha-D-manno-Heptose 7-phosphate (R09769, EC 5.3.1.28). Catalysed by D-sedoheptulose 7-phosphate isomerase: gmhA.
(2) D-glycero-alpha-D-manno-Heptose 7-phosphate <=> D-glycero-alpha-D-manno-Heptose 1,7-bisphosphate. Reaction R09770. No gene is listed for this step.
(3) D-glycero-alpha-D-manno-Heptose 1,7-bisphosphate <=> D-glycero-alpha-D-manno-Heptose 1-phosphate. D-glycero-alpha-D-manno-Heptose 1,7-bisphosphate + H2O <=> D-glycero-alpha-D-manno-Heptose 1-phosphate + Orthophosphate (R09771, EC 3.1.3.83). Catalysed by D-glycero-D-manno-heptose 1,7-bisphosphate phosphatase: gmhB.
(4) D-glycero-alpha-D-manno-Heptose 1-phosphate <=> GDP-D-glycero-alpha-D-manno-heptose. Reaction R09772. No gene is listed for this step.

UDP-GalNAcA biosynthesis, UDP-GlcNAc => UDP-GalNAcA (module M01036, partly present):
(1) UDP-N-acetyl-alpha-D-glucosamine <=> UDP-N-acetyl-2-amino-2-deoxy-D-glucuronate. UDP-N-acetyl-alpha-D-glucosamine + 2 NAD+ + H2O <=> UDP-N-acetyl-2-amino-2-deoxy-D-glucuronate + 2 NADH + 2 H+ (R00421, EC 1.1.1.136). Catalysed by UDP-N-acetyl-D-glucosamine/UDP-N-acetyl-D-galactosamine dehydrogenase: PEPS_08780.
(2) UDP-N-acetyl-2-amino-2-deoxy-D-glucuronate <=> UDP-N-acetyl-D-galactosaminuronic acid. Reaction R08706. No gene is listed for this step.
(3) From the substrate of step 1: UDP-N-acetyl-alpha-D-glucosamine <=> UDP-N-acetyl-D-galactosamine. Reaction R00418. No gene is listed for this step.
(4) UDP-N-acetyl-D-galactosamine <=> UDP-N-acetyl-D-galactosaminuronic acid. UDP-N-acetyl-D-galactosamine + 2 NAD+ + H2O <=> UDP-N-acetyl-D-galactosaminuronic acid + 2 NADH + 2 H+ (R06894, EC 1.1.1.-). Catalysed by UDP-N-acetyl-D-glucosamine/UDP-N-acetyl-D-galactosamine dehydrogenase: PEPS_08780.

Lutein biosynthesis, plants, lycopene => lutein (module M01040, partly present):
(1) Lycopene <=> delta-Carotene. Reaction R06963. No gene is listed for this step.
(2) delta-Carotene <=> alpha-Carotene (R06962, EC 5.5.1.19). Catalysed by lycopene beta-cyclase: PEPS_27950.
(3) alpha-Carotene <=> Zeinoxanthin. alpha-Carotene + 2 Reduced ferredoxin + H+ + Oxygen <=> Zeinoxanthin + 2 Oxidized ferredoxin + H2O (R07530, EC 1.14.15.24). Catalysed by beta-carotene 3-hydroxylase: crtZ.
(4) Zeinoxanthin <=> Lutein. Reaction R07531. No gene is listed for this step.

Further reactions:
- (S)-3-Hydroxyhexadecanoyl-CoA <=> 3-Oxopalmitoyl-CoA. (S)-3-Hydroxyhexadecanoyl-CoA + NAD+ <=> 3-Oxopalmitoyl-CoA + NADH + H+ (R04737, EC 1.1.1.35). Catalysed by 3-hydroxyacyl-CoA dehydrogenase: PEPS_00550.
- 3-Oxopalmitoyl-CoA <=> Tetradecanoyl-CoA + Acetyl-CoA. Tetradecanoyl-CoA + Acetyl-CoA <=> CoA + 3-Oxopalmitoyl-CoA (R03991, EC 2.3.1.16). Catalysed by acetyl-CoA acyltransferase: PEPS_00560.
- (S)-3-Hydroxytetradecanoyl-CoA <=> 3-Oxotetradecanoyl-CoA. (S)-3-Hydroxytetradecanoyl-CoA + NAD+ <=> 3-Oxotetradecanoyl-CoA + NADH (R04739, EC 1.1.1.35). Catalysed by 3-hydroxyacyl-CoA dehydrogenase: PEPS_00550.
- 3-Oxotetradecanoyl-CoA <=> Lauroyl-CoA + Acetyl-CoA. Lauroyl-CoA + Acetyl-CoA <=> CoA + 3-Oxotetradecanoyl-CoA (R03858, EC 2.3.1.16). Catalysed by acetyl-CoA acyltransferase: PEPS_00560.
- (S)-3-Hydroxydodecanoyl-CoA <=> 3-Oxododecanoyl-CoA. (S)-3-Hydroxydodecanoyl-CoA + NAD+ <=> 3-Oxododecanoyl-CoA + NADH + H+ (R04741, EC 1.1.1.35). Catalysed by 3-hydroxyacyl-CoA dehydrogenase: PEPS_00550.
- 3-Oxododecanoyl-CoA <=> Decanoyl-CoA + Acetyl-CoA. Decanoyl-CoA + Acetyl-CoA <=> CoA + 3-Oxododecanoyl-CoA (R04742, EC 2.3.1.16). Catalysed by acetyl-CoA acyltransferase: PEPS_00560.
- (S)-Hydroxydecanoyl-CoA <=> 3-Oxodecanoyl-CoA. (S)-Hydroxydecanoyl-CoA + NAD+ <=> 3-Oxodecanoyl-CoA + NADH + H+ (R04743, EC 1.1.1.35). Catalysed by 3-hydroxyacyl-CoA dehydrogenase: PEPS_00550.
- 3-Oxodecanoyl-CoA <=> Octanoyl-CoA + Acetyl-CoA. Octanoyl-CoA + Acetyl-CoA <=> CoA + 3-Oxodecanoyl-CoA (R03778, EC 2.3.1.16). Catalysed by acetyl-CoA acyltransferase: PEPS_00560.
- (S)-3-Hydroxyoctanoyl-CoA <=> 3-Oxooctanoyl-CoA. (S)-3-Hydroxyoctanoyl-CoA + NAD+ <=> 3-Oxooctanoyl-CoA + NADH + H+ (R04745, EC 1.1.1.35). Catalysed by 3-hydroxyacyl-CoA dehydrogenase: PEPS_00550.
- 3-Oxooctanoyl-CoA <=> Hexanoyl-CoA + Acetyl-CoA. Hexanoyl-CoA + Acetyl-CoA <=> CoA + 3-Oxooctanoyl-CoA (R04747, EC 2.3.1.16). Catalysed by acetyl-CoA acyltransferase: PEPS_00560.
- (S)-Hydroxyhexanoyl-CoA <=> 3-Oxohexanoyl-CoA. (S)-Hydroxyhexanoyl-CoA + NAD+ <=> 3-Oxohexanoyl-CoA + NADH + H+ (R04748, EC 1.1.1.35). Catalysed by 3-hydroxyacyl-CoA dehydrogenase: PEPS_00550.
- 3-Oxohexanoyl-CoA <=> Butanoyl-CoA + Acetyl-CoA. Acetyl-CoA + Butanoyl-CoA <=> CoA + 3-Oxohexanoyl-CoA (R01177, EC 2.3.1.16, 2.3.1.9). Catalysed by acetyl-CoA C-acetyltransferase: PEPS_08090; acetyl-CoA acyltransferase: PEPS_00560.
